Anaplerotic Reactions in Saccharomyces cerevisiae S288C
Subsystem of The Consensus Genome-Scale Metabolic Model of Yeast (kaistsystemsbiology/MEResource), a genome-scale metabolic model of Saccharomyces cerevisiae S288C. It holds 8 reactions and 8 genes.
The model file names no subsystems; reactions are grouped by the subsystem or pathway that their identifiers have in BiGG, VMH, KEGG or MetaCyc, so a group may be only a fragment of its pathway.

reaction | equation | compartment | EC | gene rule | PMID
2-methylcitrate synthase | H2O + oxaloacetate + propionyl-CoA -> 2-methylcitrate + CoA + H+ | mitochondrion | 2.3.3.1 | CIT3 | 16332871
aconitase | 2-methylcitrate <-> (2S,3R)-3-hydroxybutane-1,2,3-tricarboxylic acid | mitochondrion | 4.2.1.79 | PDH1 | 16332871
methylisocitrate lyase | (2S,3R)-3-hydroxybutane-1,2,3-tricarboxylic acid -> pyruvate + succinate | mitochondrion | 4.1.3.30 | ICL2 | 16332871
inorganic diphosphatase | diphosphate + H2O -> H+ + 2 phosphate | cytoplasm | 3.6.1.1 | IPP1 | 8224193
isocitrate lyase | isocitrate -> glyoxylate + succinate | cytoplasm | 4.1.3.1, 4.1.3.30 | ICL1 | -
malate synthase | acetyl-CoA + glyoxylate + H2O -> (S)-malate + CoA + H+ | cytoplasm | 2.3.3.9 | DAL7 or MLS1 | -
malate synthase | acetyl-CoA + glyoxylate + H2O -> (S)-malate + CoA + H+ | peroxisome | 2.3.3.9 | MLS1 | 11846793
phosphoenolpyruvate carboxykinase | ATP + oxaloacetate -> ADP + CO2 + phosphoenolpyruvate | cytoplasm | 4.1.1.49 | PCK1 | -

Genes: CIT3, PDH1, IPP1, ICL1, DAL7, MLS1, ICL2, PCK1